A KEGG organism pathway
Organism: Mycobacterium intracellulare subsp. chimaera (Prokaryotes > Bacteria > Actinomycetota > Mycobacterium)
The steps and any description are KEGG's general ones. This genome's genes are matched to them by orthology.

## Reaction sequence 1
1) Sulfate => Adenylyl sulfate. ATP + Sulfate <=> Diphosphate + Adenylyl sulfate (R00529, EC 2.7.7.4). Catalysed by bifunctional enzyme CysN/CysC: AN480_07675; sulfate adenylyltransferase subunit 2: AN480_07670; sulfate adenylyltransferase: AN480_07215.
2) Adenylyl sulfate => 3'-Phosphoadenylyl sulfate. ATP + Adenylyl sulfate <=> ADP + 3'-Phosphoadenylyl sulfate (R00509, EC 2.7.1.25). Catalysed by adenylylsulfate kinase: AN480_07210; bifunctional enzyme CysN/CysC: AN480_07675.
3) 3'-Phosphoadenylyl sulfate => Sulfite. Thioredoxin + 3'-Phosphoadenylyl sulfate <=> Thioredoxin disulfide + Sulfite + Adenosine 3',5'-bisphosphate (R02021, EC 1.8.4.8). Catalysed by phosphoadenosine phosphosulfate reductase: AN480_09065, AN480_26895.
4) Sulfite => Hydrogen sulfide. Hydrogen sulfide + 3 NADP+ + 3 H2O <=> Sulfite + 3 NADPH + 3 H+ (R00858, EC 1.8.1.2). Catalysed by sulfite reductase (NADPH) flavoprotein alpha-component: AN480_10155, AN480_10405. Alternatively: Hydrogen sulfide + 6 Oxidized ferredoxin + 3 H2O <=> Sulfite + 6 Reduced ferredoxin + 6 H+ (R00859, EC 1.8.7.1). Catalysed by sulfite reductase (ferredoxin): AN480_09070, AN480_11055.

## Further reactions
- Hydrogen sulfide => L-Cysteine. O-Acetyl-L-serine + Hydrogen sulfide <=> L-Cysteine + Acetate (R00897, EC 2.5.1.47). Catalysed by cysteine synthase: AN480_01970, AN480_10385.

The pathway described above: Sulfur cycle - Mycobacterium intracellulare subsp. chimaera
KEGG pathway mchi01320
Class: Pathway map

## Modules complete in this genome
- Cysteine biosynthesis, serine => cysteine (M00021)
- Assimilatory sulfate reduction, sulfate => H2S (M00176)
